A KEGG organism pathway
Organism: Anopheles gambiae (malaria mosquito) (Eukaryotes > Animals > Insects > Diptera)
The steps and any description are KEGG's general ones. This genome's genes are matched to them by orthology.

Reaction sequence 1:
(1) beta-D-Glucose 6-phosphate <=> D-Glucono-1,5-lactone 6-phosphate. beta-D-Glucose 6-phosphate + NADP+ <=> D-Glucono-1,5-lactone 6-phosphate + NADPH + H+ (R02736, EC 1.1.1.363, 1.1.1.49). Catalysed by glucose-6-phosphate 1-dehydrogenase: Zw (1268534). Alternatively: beta-D-Glucose 6-phosphate + NAD+ <=> D-Glucono-1,5-lactone 6-phosphate + NADH + H+ (R10907, EC 1.1.1.363). Catalysed by glucose-6-phosphate 1-dehydrogenase: Zw.
(2) D-Glucono-1,5-lactone 6-phosphate <=> 6-Phospho-D-gluconate. D-Glucono-1,5-lactone 6-phosphate + H2O <=> 6-Phospho-D-gluconate (R02035, EC 3.1.1.31). Catalysed by 6-phosphogluconolactonase: 1271093.
(3) 6-Phospho-D-gluconate <=> D-Ribulose 5-phosphate. 6-Phospho-D-gluconate + NADP+ <=> D-Ribulose 5-phosphate + CO2 + NADPH + H+ (R01528, EC 1.1.1.44). Catalysed by 6-phosphogluconate dehydrogenase: Pgd (1274031). Alternatively: 6-Phospho-D-gluconate + NAD+ <=> D-Ribulose 5-phosphate + CO2 + NADH + H+ (R10221, EC 1.1.1.343). Catalysed by 6-phosphogluconate dehydrogenase: Pgd.
(4) D-Ribulose 5-phosphate <=> D-Xylulose 5-phosphate (R01529, EC 5.1.3.1). Catalysed by ribulose-phosphate 3-epimerase: Rpe (1274761).
(5) From the product of step 3: D-Ribulose 5-phosphate <=> D-Ribose 5-phosphate. D-Ribose 5-phosphate <=> D-Ribulose 5-phosphate (R01056, EC 5.3.1.6). Catalysed by ribose 5-phosphate isomerase A: Rpi (3291340).
(6) D-Ribose 5-phosphate + D-Xylulose 5-phosphate <=> Sedoheptulose 7-phosphate + D-Glyceraldehyde 3-phosphate. Sedoheptulose 7-phosphate + D-Glyceraldehyde 3-phosphate <=> D-Ribose 5-phosphate + D-Xylulose 5-phosphate (R01641, EC 2.2.1.1). Catalysed by transketolase: 1270768.
(7) Sedoheptulose 7-phosphate + D-Glyceraldehyde 3-phosphate <=> D-Erythrose 4-phosphate + D-Fructose 6-phosphate (R08575, EC 2.2.1.2). Catalysed by transaldolase: Taldo (1280848).
(8) D-Erythrose 4-phosphate + D-Xylulose 5-phosphate <=> D-Fructose 6-phosphate + D-Glyceraldehyde 3-phosphate. D-Fructose 6-phosphate + D-Glyceraldehyde 3-phosphate <=> D-Erythrose 4-phosphate + D-Xylulose 5-phosphate (R01067, EC 2.2.1.1). Catalysed by transketolase: 1270768.
(9) D-Fructose 6-phosphate <=> alpha-D-Glucose 6-phosphate. alpha-D-Glucose 6-phosphate <=> D-Fructose 6-phosphate (R13199, EC 5.3.1.9). Catalysed by glucose-6-phosphate isomerase: Pgi (1280518).
(10) alpha-D-Glucose 6-phosphate <=> beta-D-Glucose 6-phosphate (R02739, EC 5.1.3.15, 5.3.1.9). Catalysed by glucose-6-phosphate 1-epimerase: 1279997; glucose-6-phosphate isomerase: Pgi.

Reaction sequence 2 (genes listed for only part of it):
(1) CO2 + D-Ribulose 1,5-bisphosphate <=> 3-Phospho-D-glycerate. Reaction R00024. No gene is listed for this step.
(2) 3-Phospho-D-glycerate <=> 3-Phospho-D-glyceroyl phosphate. ATP + 3-Phospho-D-glycerate <=> ADP + 3-Phospho-D-glyceroyl phosphate (R01512, EC 2.7.2.3). Catalysed by phosphoglycerate kinase: 1275659.
(3) 3-Phospho-D-glyceroyl phosphate <=> D-Glyceraldehyde 3-phosphate. D-Glyceraldehyde 3-phosphate + Orthophosphate + NAD+ <=> 3-Phospho-D-glyceroyl phosphate + NADH + H+ (R01061, EC 1.2.1.12). Catalysed by glyceraldehyde 3-phosphate dehydrogenase (phosphorylating): 1278999.
(4) D-Glyceraldehyde 3-phosphate <=> Glycerone phosphate (R01015, EC 5.3.1.1). Catalysed by triosephosphate isomerase (TIM): Tpi (1281542).
(5) D-Glyceraldehyde 3-phosphate + Glycerone phosphate <=> D-Fructose 1,6-bisphosphate. D-Fructose 1,6-bisphosphate <=> Glycerone phosphate + D-Glyceraldehyde 3-phosphate (R01068, EC 4.1.2.13). Catalysed by fructose-bisphosphate aldolase, class I: Ald1 (1273402).
(6) D-Fructose 1,6-bisphosphate <=> D-Fructose 6-phosphate. D-Fructose 1,6-bisphosphate + H2O <=> D-Fructose 6-phosphate + Orthophosphate (R00762, EC 3.1.3.11). Catalysed by fructose-1,6-bisphosphatase I: fbp (1280130).
(7) D-Fructose 6-phosphate + D-Glyceraldehyde 3-phosphate <=> D-Erythrose 4-phosphate + D-Xylulose 5-phosphate. Reaction R01067 (1270768), as in step 8 of reaction sequence 1.
(8) D-Erythrose 4-phosphate + Glycerone phosphate <=> Sedoheptulose 1,7-bisphosphate. Sedoheptulose 1,7-bisphosphate <=> Glycerone phosphate + D-Erythrose 4-phosphate (R01829, EC 4.1.2.13). Catalysed by fructose-bisphosphate aldolase, class I: Ald1.
(9) From the product of step 7: D-Erythrose 4-phosphate + D-Fructose 6-phosphate <=> Sedoheptulose 7-phosphate + D-Glyceraldehyde 3-phosphate. Reaction R08575 (Taldo), as in step 7 of reaction sequence 1.
(10) From the product of step 8: Sedoheptulose 1,7-bisphosphate <=> Sedoheptulose 7-phosphate. Reaction R01845. No gene is listed for this step.
(11) Sedoheptulose 7-phosphate + D-Glyceraldehyde 3-phosphate <=> D-Ribose 5-phosphate + D-Xylulose 5-phosphate. Reaction R01641 (1270768), as in step 6 of reaction sequence 1.
(12) D-Ribose 5-phosphate <=> D-Ribulose 5-phosphate. Reaction R01056 (Rpi), as in step 5 of reaction sequence 1.
(13) From the product of step 11: D-Xylulose 5-phosphate <=> D-Ribulose 5-phosphate. Reaction R01529 (Rpe), as in step 4 of reaction sequence 1.
(14) D-Ribulose 5-phosphate <=> D-Ribulose 1,5-bisphosphate. Reaction R01523. No gene is listed for this step.

Further reactions:
Acetyl-CoA <=> Malonyl-CoA. ATP + Acetyl-CoA + HCO3- <=> ADP + Orthophosphate + Malonyl-CoA (R00742, EC 6.4.1.2). Catalysed by acetyl-CoA carboxylase / biotin carboxylase 1: ACC (1274881).
3-Hydroxypropionyl-CoA <=> Propenoyl-CoA. 3-Hydroxypropionyl-CoA <=> Propenoyl-CoA + H2O (R03045, EC 4.2.1.17). Catalysed by enoyl-CoA hydratase: Echs1 (1280816); enoyl-CoA hydratase / long-chain 3-hydroxyacyl-CoA dehydrogenase: Mtpalpha (1278181).
Succinate <=> Fumarate. Quinone + Succinate <=> Hydroquinone + Fumarate (R02164, EC 1.3.5.1). Catalysed by succinate dehydrogenase (ubiquinone) flavoprotein subunit: SdhA (1272618); succinate dehydrogenase (ubiquinone) iron-sulfur subunit: SdhB (1269860); succinate dehydrogenase (ubiquinone) cytochrome b560 subunit: 1272475; succinate dehydrogenase (ubiquinone) membrane anchor subunit: SdhD (1271698).
Fumarate <=> (S)-Malate. (S)-Malate <=> Fumarate + H2O (R01082, EC 4.2.1.2). Catalysed by fumarate hydratase, class II: 1281238.
Crotonoyl-CoA <=> (S)-3-Hydroxybutanoyl-CoA. (S)-3-Hydroxybutanoyl-CoA <=> Crotonoyl-CoA + H2O (R03026, EC 4.2.1.17). Catalysed by enoyl-CoA hydratase: Echs1; enoyl-CoA hydratase / long-chain 3-hydroxyacyl-CoA dehydrogenase: Mtpalpha.
Acetoacetyl-CoA <=> Acetyl-CoA. 2 Acetyl-CoA <=> CoA + Acetoacetyl-CoA (R00238, EC 2.3.1.9). Catalysed by acetyl-CoA C-acetyltransferase: Acat1 (1270608), Acat2 (1281861).
Pyruvate <=> Oxaloacetate. ATP + Pyruvate + HCO3- <=> ADP + Orthophosphate + Oxaloacetate (R00344, EC 6.4.1.1). Catalysed by pyruvate carboxylase: PCB (1278483).
Oxaloacetate <=> (S)-Malate. (S)-Malate + NAD+ <=> Oxaloacetate + NADH + H+ (R00342, EC 1.1.1.37). Catalysed by malate dehydrogenase: Mdh1 (1271401); malate dehydrogenase: Mdh2 (1281223).
2-Oxoglutarate <=> Isocitrate. Isocitrate + NADP+ <=> 2-Oxoglutarate + CO2 + NADPH + H+ (R00267, EC 1.1.1.42). Catalysed by isocitrate dehydrogenase: 1273838, Idh (1277248).
Isocitrate <=> cis-Aconitate. Isocitrate <=> cis-Aconitate + H2O (R01900, EC 4.2.1.3). Catalysed by aconitate hydratase: 1269890, 1278105.
cis-Aconitate <=> Citrate. Citrate <=> cis-Aconitate + H2O (R01325, EC 4.2.1.3). Catalysed by aconitate hydratase: 1269890, 1278105.
Citrate <=> Acetyl-CoA. ATP + Citrate + CoA <=> ADP + Orthophosphate + Acetyl-CoA + Oxaloacetate (R00352, EC 2.3.3.8). Catalysed by ATP citrate (pro-S)-lyase: ATPCL (1279572).
Oxaloacetate + Acetyl-CoA <=> Citrate. Citrate + CoA <=> Acetyl-CoA + H2O + Oxaloacetate (R00351, EC 2.3.3.1). Catalysed by citrate synthase: kdn (1280620).
Isocitrate <=> Oxalosuccinate. Isocitrate + NADP+ <=> Oxalosuccinate + NADPH + H+ (R01899, EC 1.1.1.42). Catalysed by isocitrate dehydrogenase: 1273838, Idh.
Oxalosuccinate <=> 2-Oxoglutarate. Oxalosuccinate <=> 2-Oxoglutarate + CO2 (R00268, EC 1.1.1.42). Catalysed by isocitrate dehydrogenase: 1273838, Idh.
2-Oxoglutarate <=> L-Glutamate. L-Glutamate + NADP+ + H2O <=> 2-Oxoglutarate + Ammonia + NADPH + H+ (R00248, EC 1.4.1.3). Catalysed by glutamate dehydrogenase (NAD(P)+): Gdh (1274510), bb8 (1275909).
Glutaryl-CoA <=> Crotonoyl-CoA. Glutaryl-CoA + Electron-transferring flavoprotein <=> Crotonoyl-CoA + Reduced electron-transferring flavoprotein + CO2 (R02488, EC 1.3.8.6). Catalysed by glutaryl-CoA dehydrogenase: 1277470.
Glycine <=> L-Serine. 5,10-Methylenetetrahydrofolate + Glycine + H2O <=> Tetrahydrofolate + L-Serine (R00945, EC 2.1.2.1). Catalysed by glycine hydroxymethyltransferase: Shmt (1278659).
L-Serine <=> Hydroxypyruvate. L-Serine + Glyoxylate <=> Hydroxypyruvate + Glycine (R00588, EC 2.6.1.45). Catalysed by alanine-glyoxylate transaminase / serine-glyoxylate transaminase / serine-pyruvate transaminase: Agxt (1270941), 1272658.
Hydroxypyruvate <=> D-Glycerate. D-Glycerate + NAD+ <=> Hydroxypyruvate + NADH + H+ (R01388, EC 1.1.1.81). Catalysed by glyoxylate/hydroxypyruvate reductase: 11175719, 1278984, 1278985, 1278986.
D-Glycerate <=> 2-Phospho-D-glycerate. D-Glycerate + ATP <=> 2-Phospho-D-glycerate + ADP (R08572, EC 2.7.1.165). Catalysed by glycerate 2-kinase: 5668216.
2-Phospho-D-glycerate <=> Phosphoenolpyruvate. 2-Phospho-D-glycerate <=> Phosphoenolpyruvate + H2O (R00658, EC 4.2.1.11). Catalysed by enolase 1/2/3: Eno (1278131).
5-Carboxy-2-pentenoyl-CoA <=> (3S)-3-Hydroxyadipyl-CoA. 5-Carboxy-2-pentenoyl-CoA + H2O <=> (3S)-3-Hydroxyadipyl-CoA (R06942, EC 4.2.1.17). Catalysed by enoyl-CoA hydratase: Echs1; enoyl-CoA hydratase / long-chain 3-hydroxyacyl-CoA dehydrogenase: Mtpalpha.
Oxaloacetate <=> L-Aspartate. L-Aspartate + 2-Oxoglutarate <=> Oxaloacetate + L-Glutamate (R00355, EC 2.6.1.1). Catalysed by aspartate aminotransferase, cytoplasmic: Got1 (1273967); aspartate aminotransferase, mitochondrial: Got2 (1279074).
Pyruvate <=> L-Alanine. L-Alanine + 2-Oxoglutarate <=> Pyruvate + L-Glutamate (R00258, EC 2.6.1.2). Catalysed by alanine transaminase: 1277418.
Acetate <=> Acetyl-CoA. ATP + Acetate + CoA <=> AMP + Diphosphate + Acetyl-CoA (R00235, EC 6.2.1.1). Catalysed by acetyl-CoA synthetase: AcCoAS (1277153).
Formate + Tetrahydrofolate <=> 10-Formyltetrahydrofolate. Tetrahydrofolate + Formate + ATP <=> ADP + Orthophosphate + 10-Formyltetrahydrofolate (R00943, EC 6.3.4.3). Catalysed by methylenetetrahydrofolate dehydrogenase (NADP+) / methenyltetrahydrofolate cyclohydrolase / formyltetrahydrofolate synthetase: pug (1273131).
10-Formyltetrahydrofolate <=> 5,10-Methenyltetrahydrofolate. 5,10-Methenyltetrahydrofolate + H2O <=> 10-Formyltetrahydrofolate + H+ (R01655, EC 3.5.4.9). Catalysed by methylenetetrahydrofolate dehydrogenase (NADP+) / methenyltetrahydrofolate cyclohydrolase / formyltetrahydrofolate synthetase: pug.
5,10-Methenyltetrahydrofolate <=> 5,10-Methylenetetrahydrofolate. 5,10-Methylenetetrahydrofolate + NADP+ <=> 5,10-Methenyltetrahydrofolate + NADPH (R01220, EC 1.5.1.5). Catalysed by methylenetetrahydrofolate dehydrogenase (NADP+) / methenyltetrahydrofolate cyclohydrolase / formyltetrahydrofolate synthetase: pug.
(2R)-3-Sulfolactate <=> 3-Sulfopyruvate. (2R)-3-Sulfolactate + NAD+ <=> 3-Sulfopyruvate + NADH + H+ (R07136, EC 1.1.1.37). Catalysed by malate dehydrogenase: Mdh1; malate dehydrogenase: Mdh2.
3-Oxopropanoate <=> Acetyl-CoA. 3-Oxopropanoate + CoA + NAD+ <=> Acetyl-CoA + CO2 + NADH + H+ (R00705, EC 1.2.1.18, 1.2.1.27). Catalysed by malonate-semialdehyde dehydrogenase (acetylating) / methylmalonate-semialdehyde dehydrogenase: 1273463.
3-Oxopropanoate <=> Acetyl-CoA. 3-Oxopropanoate + CoA + NADP+ <=> Acetyl-CoA + CO2 + NADPH + H+ (R00706, EC 1.2.1.18). Catalysed by malonate-semialdehyde dehydrogenase (acetylating) / methylmalonate-semialdehyde dehydrogenase: 1273463.
D-Fructose 6-phosphate <=> D-Fructose 1,6-bisphosphate. ATP + D-Fructose 6-phosphate <=> ADP + D-Fructose 1,6-bisphosphate (R00756, EC 2.7.1.11). Catalysed by 6-phosphofructokinase 1: Pfk (1269584).
(S)-Malate <=> Pyruvate + CO2. (S)-Malate + NADP+ <=> Pyruvate + CO2 + NADPH + H+ (R00216, EC 1.1.1.40). Catalysed by malate dehydrogenase (oxaloacetate-decarboxylating)(NADP+): 1272080, Men-b (1273984).
Sulfate <=> Adenylyl sulfate. ATP + Sulfate <=> Diphosphate + Adenylyl sulfate (R00529, EC 2.7.7.4). Catalysed by 3'-phosphoadenosine 5'-phosphosulfate synthase: Papss (1281917).
Adenylyl sulfate <=> 3'-Phosphoadenylyl sulfate. ATP + Adenylyl sulfate <=> ADP + 3'-Phosphoadenylyl sulfate (R00509, EC 2.7.1.25). Catalysed by 3'-phosphoadenosine 5'-phosphosulfate synthase: Papss.
Acetaldehyde <=> Acetate. Acetaldehyde + NAD+ + H2O <=> Acetate + NADH + H+ (R00710, EC 1.2.1.3). Catalysed by aldehyde dehydrogenase (NAD+): 1274242, Aldh (1274323), 1279360; aldehyde dehydrogenase family 7 member A1: Aldh7A1 (1277397).
Acetaldehyde <=> Acetate. Acetaldehyde + NADP+ + H2O <=> Acetate + NADPH + H+ (R00711, EC 1.2.1.5). Catalysed by aldehyde dehydrogenase (NAD(P)+): Aldh-III (1274802).
Glycolate <=> Glyoxylate. Glycolate + NADP+ <=> Glyoxylate + NADPH + H+ (R00465, EC 1.1.1.79). Catalysed by glyoxylate/hydroxypyruvate reductase: 11175719, 1278984, 1278985, 1278986.
Glycolate <=> Glyoxylate. Glycolate + Oxygen <=> Glyoxylate + Hydrogen peroxide (R00475, EC 1.1.3.15). Catalysed by (S)-2-hydroxy-acid oxidase: Hao (1271064).
3-Hydroxypropanoate <=> 3-Oxopropanoate. 3-Hydroxypropanoate + NAD+ <=> 3-Oxopropanoate + NADH + H+ (R01608, EC 1.1.1.59). Catalysed by 3-hydroxyisobutyrate/3-hydroxypropionate dehydrogenase: 1276267.
Succinate <=> Succinyl-CoA. ITP + Succinate + CoA <=> IDP + Orthophosphate + Succinyl-CoA (R00727, EC 6.2.1.4). Catalysed by succinyl-CoA synthetase alpha subunit: 1281865; succinyl-CoA synthetase beta subunit: ScsbetaG (1274499), ScsbetaA (1278481).
Fumarate + Acetoacetate <=> 4-Fumarylacetoacetate. Acetoacetate + Fumarate <=> 4-Fumarylacetoacetate + H2O (R01364, EC 3.7.1.2). Catalysed by fumarylacetoacetase: Faa (1276533).
Pyruvate <=> Phosphoenolpyruvate. ATP + Pyruvate <=> ADP + Phosphoenolpyruvate (R00200, EC 2.7.1.40). Catalysed by pyruvate kinase: 1275938.
Pyruvate <=> Acetyl-CoA. Pyruvate + CoA + NAD+ <=> Acetyl-CoA + CO2 + NADH + H+ (R00209, EC 1.2.1.104). Catalysed by pyruvate dehydrogenase E1 component subunit alpha: 1272922, 1278437; pyruvate dehydrogenase E1 component subunit beta: Pdhb (1272627); dihydrolipoyl dehydrogenase: 1281003; pyruvate dehydrogenase E2 component (dihydrolipoyllysine-residue acetyltransferase): muc (1277974).
Succinate semialdehyde <=> Succinate. Succinate semialdehyde + NAD+ + H2O <=> Succinate + NADH + H+ (R00713, EC 1.2.1.24). Catalysed by succinate-semialdehyde dehydrogenase: Ssadh (1273834).
Oxaloacetate <=> Phosphoenolpyruvate. GTP + Oxaloacetate <=> GDP + Phosphoenolpyruvate + CO2 (R00431, EC 4.1.1.32). Catalysed by phosphoenolpyruvate carboxykinase (GTP): Pepck1 (1275028).
Oxaloacetate <=> Phosphoenolpyruvate. ITP + Oxaloacetate <=> IDP + Phosphoenolpyruvate + CO2 (R00726, EC 4.1.1.32). Catalysed by phosphoenolpyruvate carboxykinase (GTP): Pepck1.
L-Glutamate <=> L-Glutamine. 2 L-Glutamate + NAD+ <=> L-Glutamine + 2-Oxoglutarate + NADH + H+ (R00093, EC 1.4.1.14). Catalysed by glutamate synthase (NADH): 1276969.
L-Glutamate <=> 2-Oxoglutarate. L-Glutamate + NAD+ + H2O <=> 2-Oxoglutarate + Ammonia + NADH + H+ (R00243, EC 1.4.1.3). Catalysed by glutamate dehydrogenase (NAD(P)+): Gdh, bb8.
2-Oxoglutarate <=> Succinyl-CoA. 2-Oxoglutarate + CoA + NAD+ <=> Succinyl-CoA + CO2 + NADH + H+ (R08549, EC 1.2.1.105). Catalysed by 2-oxoglutarate dehydrogenase E1 component: 1276976; dihydrolipoyl dehydrogenase: 1281003; 2-oxoglutarate dehydrogenase E2 component (dihydrolipoamide succinyltransferase): 1270895.
L-Glutamate <=> 4-Aminobutanoate. L-Glutamate <=> 4-Aminobutanoate + CO2 (R00261, EC 4.1.1.15). Catalysed by glutamate decarboxylase: Gad1 (1276534).
4-Aminobutanoate <=> Succinate semialdehyde. 4-Aminobutanoate + 2-Oxoglutarate <=> Succinate semialdehyde + L-Glutamate (R01648, EC 2.6.1.19). Catalysed by 4-aminobutyrate aminotransferase / (S)-3-amino-2-methylpropionate transaminase: Gabat (1270119).
L-Glutamate <=> L-Glutamyl-tRNA(Glu). tRNA(Glu) + L-Glutamate + ATP <=> L-Glutamyl-tRNA(Glu) + Diphosphate + AMP (R05578, EC 6.1.1.17). Catalysed by glutamyl-tRNA synthetase: GluRS-m (1273396); bifunctional glutamyl/prolyl-tRNA synthetase: GluProRS (1273018).
5-Aminolevulinate <=> Porphobilinogen. 2 5-Aminolevulinate <=> Porphobilinogen + 2 H2O (R00036, EC 4.2.1.24). Catalysed by porphobilinogen synthase: 1271017.
Porphobilinogen <=> Hydroxymethylbilane. 4 Porphobilinogen + H2O <=> Hydroxymethylbilane + 4 Ammonia (R00084, EC 2.5.1.61). Catalysed by hydroxymethylbilane synthase: l(3)02640 (3291232).
Hydroxymethylbilane <=> Uroporphyrinogen III. Hydroxymethylbilane <=> Uroporphyrinogen III + H2O (R03165, EC 4.2.1.75). Catalysed by uroporphyrinogen-III synthase: 1277887.
Isocitrate <=> 2-Oxoglutarate. Isocitrate + NAD+ <=> 2-Oxoglutarate + CO2 + NADH + H+ (R00709, EC 1.1.1.41). Catalysed by isocitrate dehydrogenase (NAD+): Idh3g (1269365), Idh3a (1273240), Idh3b (1278179).
3-Phospho-D-glycerate <=> 3-Phosphonooxypyruvate. 3-Phospho-D-glycerate + NAD+ <=> 3-Phosphonooxypyruvate + NADH + H+ (R01513, EC 1.1.1.95). Catalysed by D-3-phosphoglycerate dehydrogenase / 2-oxoglutarate reductase: 1279816.
D-Ribose 5-phosphate <=> 5-Phospho-alpha-D-ribose 1-diphosphate. ATP + D-Ribose 5-phosphate <=> AMP + 5-Phospho-alpha-D-ribose 1-diphosphate (R01049, EC 2.7.6.1). Catalysed by ribose-phosphate pyrophosphokinase: Prps (1275069).
L-2-Aminoadipate 6-semialdehyde <=> L-2-Aminoadipate. L-2-Aminoadipate 6-semialdehyde + NAD+ + H2O <=> L-2-Aminoadipate + NADH + H+ (R03102, EC 1.2.1.31). Catalysed by aldehyde dehydrogenase family 7 member A1: Aldh7A1.
L-2-Aminoadipate 6-semialdehyde <=> L-2-Aminoadipate. L-2-Aminoadipate 6-semialdehyde + NADP+ + H2O <=> L-2-Aminoadipate + NADPH + H+ (R03103, EC 1.2.1.31). Catalysed by aldehyde dehydrogenase family 7 member A1: Aldh7A1.
L-Serine <=> 5,10-Methylenetetrahydromethanopterin. L-Serine + 5,6,7,8-Tetrahydromethanopterin <=> 5,10-Methylenetetrahydromethanopterin + Glycine + H2O (R09099, EC 2.1.2.1). Catalysed by glycine hydroxymethyltransferase: Shmt.
2-Phospho-D-glycerate <=> 3-Phospho-D-glycerate (R01518, EC 5.4.2.11). Catalysed by 2,3-bisphosphoglycerate-dependent phosphoglycerate mutase: 1274543, 1281756.
alpha-D-Glucose 6-phosphate <=> beta-D-Fructose 6-phosphate (R02740, EC 5.3.1.9). Catalysed by glucose-6-phosphate isomerase: Pgi.
Homogentisate <=> 4-Maleylacetoacetate. Homogentisate + Oxygen <=> 4-Maleylacetoacetate (R02519, EC 1.13.11.5). Catalysed by homogentisate 1,2-dioxygenase: hgo (1278983).
4-Maleylacetoacetate <=> 4-Fumarylacetoacetate (R03181, EC 5.2.1.2). Catalysed by maleylacetoacetate isomerase: 1273066.
3-Fumarylpyruvate <=> Fumarate + Pyruvate. 3-Fumarylpyruvate + H2O <=> Fumarate + Pyruvate (R01085, EC 3.7.1.5). Catalysed by acylpyruvate hydrolase: 1281182.
S-(Hydroxymethyl)glutathione <=> S-Formylglutathione. S-(Hydroxymethyl)glutathione + NAD+ <=> S-Formylglutathione + NADH + H+ (R06983, EC 1.1.1.284). Catalysed by S-(hydroxymethyl)glutathione dehydrogenase / alcohol dehydrogenase: Fdh (1275240).
S-Formylglutathione <=> Formate. S-Formylglutathione + H2O <=> Formate + Glutathione (R00527, EC 3.1.2.12). Catalysed by S-formylglutathione hydrolase: 1273336.
Xanthine <=> Urate. Xanthine + NAD+ + H2O <=> Urate + NADH + H+ (R02103, EC 1.17.1.4). Catalysed by xanthine dehydrogenase/oxidase: 1276323, 1276324, 1276887, 1278041, 133393323, 5667133, 5667145, 5667147, 5667369.
Urate <=> 5-Hydroxyisourate. Urate + Oxygen + H2O <=> 5-Hydroxyisourate + Hydrogen peroxide (R02106, EC 1.7.3.3). Catalysed by urate oxidase: Uro (1277530).
5-Hydroxyisourate <=> 5-Hydroxy-2-oxo-4-ureido-2,5-dihydro-1H-imidazole-5-carboxylate. 5-Hydroxyisourate + H2O <=> 5-Hydroxy-2-oxo-4-ureido-2,5-dihydro-1H-imidazole-5-carboxylate (R06601, EC 3.5.2.17). Catalysed by 5-hydroxyisourate hydrolase: 1271829.
(S)-Allantoin <=> Allantoate. (S)-Allantoin + H2O <=> Allantoate (R02425, EC 3.5.2.5). Catalysed by allantoinase: 1272022.
Allantoate <=> (S)-Ureidoglycolate + Urea. Allantoate + H2O <=> (S)-Ureidoglycolate + Urea (R02422, EC 3.5.3.4). Catalysed by allantoicase: 1274647.
Ammonia <=> L-Glutamine. ATP + L-Glutamate + Ammonia <=> ADP + Orthophosphate + L-Glutamine (R00253, EC 6.3.1.2). Catalysed by glutamine synthetase: Gs2 (1273608), 1279950.
1,3,7-Trimethyluric acid <=> 3,6,8-Trimethylallantoin. 1,3,7-Trimethyluric acid + Oxygen + 2 H2O <=> 3,6,8-Trimethylallantoin + CO2 + Hydrogen peroxide (R07981, EC 1.7.3.3). Catalysed by urate oxidase: Uro.
3'-Phosphoadenylyl sulfate <=> Adenylyl sulfate. 3'-Phosphoadenylyl sulfate + H2O <=> Adenylyl sulfate + Orthophosphate (R00508, EC 3.1.3.7). Catalysed by 3'(2'), 5'-bisphosphate nucleotidase: 1277299; Golgi-resident PAP phosphatase: 1281781.
Sulfite <=> Sulfate. Sulfite + Oxygen + H2O <=> Sulfate + Hydrogen peroxide (R00533, EC 1.8.3.1). Catalysed by sulfite oxidase: shop (1271079).
Hydrogen sulfide <=> S-Sulfanylglutathione. Hydrogen sulfide + Glutathione + Quinone <=> S-Sulfanylglutathione + Hydroquinone (R11929, EC 1.8.5.8). Catalysed by eukaryotic sulfide quinone oxidoreductase: Sqor (1273816).
S-Sulfanylglutathione <=> Sulfite. S-Sulfanylglutathione + Oxygen + H2O <=> Glutathione + Sulfite (R08678, EC 1.13.11.18). Catalysed by sulfur dioxygenase: sprt (1274942), 1275013.
Methanethiol <=> Hydrogen sulfide. Methanethiol + Oxygen + H2O <=> Hydrogen sulfide + Formaldehyde + Hydrogen peroxide (R01851, EC 1.8.3.4). Catalysed by methanethiol oxidase: 1268473.
D-Glucose 1-phosphate <=> UDP-glucose. UTP + D-Glucose 1-phosphate <=> Diphosphate + UDP-glucose (R00289, EC 2.7.7.9). Catalysed by UTP--glucose-1-phosphate uridylyltransferase: UGP (1281916).
UDP-glucose <=> UDP-glucuronate. UDP-glucose + H2O + 2 NAD+ <=> UDP-glucuronate + 2 NADH + 2 H+ (R00286, EC 1.1.1.22). Catalysed by UDPglucose 6-dehydrogenase: sgl (1277130).
O-Phospho-L-serine <=> L-Serine. O-Phospho-L-serine + H2O <=> L-Serine + Orthophosphate (R00582, EC 3.1.3.3). Catalysed by phosphoserine phosphatase: aay (1280442).
Ethanol <=> Acetaldehyde. Ethanol + NADP+ <=> Acetaldehyde + NADPH + H+ (R00746, EC 1.1.1.2). Catalysed by alcohol dehydrogenase (NADP+): 1272783.
Ethanol <=> Acetaldehyde. Ethanol + NAD+ <=> Acetaldehyde + NADH + H+ (R00754, EC 1.1.1.1). Catalysed by S-(hydroxymethyl)glutathione dehydrogenase / alcohol dehydrogenase: Fdh.
D-Fructose 1-phosphate <=> Glycerone phosphate. D-Fructose 1-phosphate <=> Glycerone phosphate + D-Glyceraldehyde (R02568, EC 4.1.2.13). Catalysed by fructose-bisphosphate aldolase, class I: Ald1.
alpha-D-Glucose <=> beta-D-Glucose (R01602, EC 5.1.3.3). Catalysed by aldose 1-epimerase: 1274524.
D-Glucono-1,5-lactone <=> D-Gluconic acid. D-Glucono-1,5-lactone + H2O <=> D-Gluconic acid (R01519, EC 3.1.1.17). Catalysed by gluconolactonase: 1278168, 1278169, 1281671.
beta-D-Glucose <=> beta-D-Glucose 6-phosphate. ATP + beta-D-Glucose <=> ADP + beta-D-Glucose 6-phosphate (R01600, EC 2.7.1.1). Catalysed by hexokinase: Hex-A (1270715).
beta-D-Glucose <=> beta-D-Glucose 6-phosphate. beta-D-Glucose + ADP <=> beta-D-Glucose 6-phosphate + AMP (R09086, EC 2.7.1.147). Catalysed by ADP-dependent glucokinase: 1277006.
alpha-D-Glucose <=> alpha-D-Glucose 6-phosphate. ATP + alpha-D-Glucose <=> ADP + alpha-D-Glucose 6-phosphate (R01786, EC 2.7.1.1). Catalysed by hexokinase: Hex-A.
alpha-D-Glucose <=> alpha-D-Glucose 6-phosphate. alpha-D-Glucose + ADP <=> alpha-D-Glucose 6-phosphate + AMP (R09085, EC 2.7.1.147). Catalysed by ADP-dependent glucokinase: 1277006.
D-Glucose 1-phosphate <=> alpha-D-Glucose 6-phosphate (R00959, EC 5.4.2.2). Catalysed by phosphoglucomutase: Pgm1 (1276527).
Butanoyl-CoA <=> Crotonoyl-CoA. Butanoyl-CoA + FAD <=> FADH2 + Crotonoyl-CoA (R01175, EC 1.3.8.1). Catalysed by butyryl-CoA dehydrogenase: 1275454, Arc42 (1281174).
Benzoyl phosphate <=> Benzoate. Benzoyl phosphate + H2O <=> Benzoate + Orthophosphate (R01421, EC 3.6.1.7). Catalysed by acylphosphatase: 1277675.
Pyridoxamine <=> Pyridoxal. Pyridoxamine + H2O + Oxygen <=> Pyridoxal + Ammonia + Hydrogen peroxide (R01710, EC 1.4.3.5). Catalysed by pyridoxamine 5'-phosphate oxidase: 1269333.
Pyridoxine <=> Pyridoxal. Pyridoxine + Oxygen <=> Pyridoxal + Hydrogen peroxide (R01711, EC 1.4.3.5). Catalysed by pyridoxamine 5'-phosphate oxidase: 1269333.
L-Threonine <=> Glycine. L-Threonine <=> Glycine + Acetaldehyde (R00751, EC 4.1.2.48). Catalysed by threonine aldolase: 1274363.
(S)-Lactate <=> Pyruvate. (S)-Lactate + NAD+ <=> Pyruvate + NADH + H+ (R00703, EC 1.1.1.27). Catalysed by L-lactate dehydrogenase: 1275079.
epsilon-Caprolactone <=> 6-Hydroxyhexanoic acid. epsilon-Caprolactone + H2O <=> 6-Hydroxyhexanoic acid (R03751, EC 3.1.1.17). Catalysed by gluconolactonase: 1278168, 1278169, 1281671.
6-Hydroxyhexanoic acid <=> Adipate semialdehyde. 6-Hydroxyhexanoic acid + NADP+ <=> Adipate semialdehyde + NADPH + H+ (R05231, EC 1.1.1.2). Catalysed by alcohol dehydrogenase (NADP+): 1272783.
3-Hydroxy-3-(4-methylpent-3-en-1-yl)glutaryl-CoA <=> 7-Methyl-3-oxo-6-octenoyl-CoA. 3-Hydroxy-3-(4-methylpent-3-en-1-yl)glutaryl-CoA <=> 7-Methyl-3-oxo-6-octenoyl-CoA + Acetate (R08090, EC 4.1.3.4). Catalysed by hydroxymethylglutaryl-CoA lyase: 1275567.
O-Phospho-L-serine <=> 3-Phosphonooxypyruvate. O-Phospho-L-serine + 2-Oxoglutarate <=> 3-Phosphonooxypyruvate + L-Glutamate (R04173, EC 2.6.1.52). Catalysed by phosphoserine aminotransferase: 1275935.
Chloroacetaldehyde <=> Chloroacetic acid. Chloroacetaldehyde + NAD+ + H2O <=> Chloroacetic acid + NADH + H+ (R05286, EC 1.2.1.3). Catalysed by aldehyde dehydrogenase (NAD+): 1274242, Aldh, 1279360.
trans-3-Chloro-2-propene-1-ol <=> trans-3-Chloroallyl aldehyde. trans-3-Chloro-2-propene-1-ol + NAD+ <=> trans-3-Chloroallyl aldehyde + NADH + H+ (R05233, EC 1.1.1.1). Catalysed by S-(hydroxymethyl)glutathione dehydrogenase / alcohol dehydrogenase: Fdh.
trans-3-Chloroallyl aldehyde <=> trans-3-Chloroacrylic acid. trans-3-Chloroallyl aldehyde + H2O <=> trans-3-Chloroacrylic acid + 2 H+ (R05237, EC 1.2.1.3). Catalysed by aldehyde dehydrogenase (NAD+): 1274242, Aldh, 1279360.
cis-3-Chloro-2-propene-1-ol <=> cis-3-Chloroallyl aldehyde. cis-3-Chloro-2-propene-1-ol + NAD+ <=> cis-3-Chloroallyl aldehyde + NADH + H+ (R05234, EC 1.1.1.1). Catalysed by S-(hydroxymethyl)glutathione dehydrogenase / alcohol dehydrogenase: Fdh.
cis-3-Chloroallyl aldehyde <=> cis-3-Chloroacrylic acid. cis-3-Chloroallyl aldehyde + H2O <=> cis-3-Chloroacrylic acid + 2 H+ (R05238, EC 1.2.1.3). Catalysed by aldehyde dehydrogenase (NAD+): 1274242, Aldh, 1279360.
Phenylacetaldehyde <=> Phenylacetic acid. Phenylacetaldehyde + NAD+ + H2O <=> Phenylacetic acid + NADH + H+ (R02536, EC 1.2.1.5). Catalysed by aldehyde dehydrogenase (NAD(P)+): Aldh-III.
Phenylacetaldehyde <=> Phenylacetic acid. Phenylacetaldehyde + NADP+ + H2O <=> Phenylacetic acid + NADPH + H+ (R02537, EC 1.2.1.5). Catalysed by aldehyde dehydrogenase (NAD(P)+): Aldh-III.
1-Hydroxymethylnaphthalene <=> 1-Naphthaldehyde. 1-Hydroxymethylnaphthalene + NAD+ <=> 1-Naphthaldehyde + NADH + H+ (R06917, EC 1.1.1.1). Catalysed by S-(hydroxymethyl)glutathione dehydrogenase / alcohol dehydrogenase: Fdh.
(2-Naphthyl)methanol <=> 2-Naphthaldehyde. (2-Naphthyl)methanol + NAD+ <=> 2-Naphthaldehyde + NADH + H+ (R06927, EC 1.1.1.1). Catalysed by S-(hydroxymethyl)glutathione dehydrogenase / alcohol dehydrogenase: Fdh.
L-Fuconate <=> 2-Dehydro-3-deoxy-L-fuconate. L-Fuconate <=> 2-Dehydro-3-deoxy-L-fuconate + H2O (R03688, EC 4.2.1.68). Catalysed by L-fuconate dehydratase: 5666979.

Other genes on the map:
Amacr (1277563): alpha-methylacyl-CoA racemase [K01796; EC 5.1.99.4]

Name of this pathway: Microbial metabolism in diverse environments - Anopheles gambiae (malaria mosquito)
KEGG pathway aga01120
Class: Pathway map

Modules complete in this genome:
Pentose phosphate pathway (Pentose phosphate cycle) (M00004)
Pentose phosphate pathway, oxidative phase, glucose-6P => ribulose-5P (M00006)
Pentose phosphate pathway, non-oxidative phase, fructose-6P => ribose-5P (M00007)
